irreversible_cochliobolus_maize_leaf_community (niazchebuet/mazie_CH): Reactions with no subsystem (part 66 of 174)
Organism: an organism or community that the file does not name
3767 reactions and 3447 genes.

1548. (fwd) (MR00798[c]_FWD)
   Cis-Delta7-Cerotoyl-Acps + Malonyl-[Acyl-Carrier Protein] -> Cis-Delta9-3-Oxo-Montanoyl-Acps + CO2 + Holo-Acp-Synthases  (cytosol)
   Genes: GRMZM2G003190 or GRMZM2G012863 or GRMZM2G003190 or GRMZM2G168956 or GRMZM2G003190 or fae2 or GRMZM2G003190 or GRMZM2G111677 or GRMZM2G003190 or GRMZM5G854500 or GRMZM2G003190 or GRMZM2G151476 or GRMZM2G003190 or GRMZM2G152105 or GRMZM2G003190 or GRMZM2G104626 or GRMZM2G003190 or AC233893.1_FGP003 or GRMZM2G003190 or GRMZM2G036411 or GRMZM2G003190 or GRMZM2G060481 or GRMZM2G003190 or GRMZM2G393897 or GRMZM2G003190 or GRMZM2G108894 or GRMZM2G003190 or GRMZM2G072205 or GRMZM2G003190 or GRMZM2G135498 or GRMZM2G003190 or GRMZM2G168304 or GRMZM2G003190 or GRMZM2G160417 or GRMZM2G003190 or GRMZM2G156620 or GRMZM2G003190 or GRMZM2G477683 or GRMZM2G003190 or GRMZM2G007757 or GRMZM2G003190 or GRMZM2G569948 or GRMZM2G003190 or GRMZM5G894016 or GRMZM2G003190 or GRMZM2G003501 or GRMZM2G003190 or GRMZM2G062718 or GRMZM2G003190 or GRMZM2G409312 or GRMZM2G003190 or GRMZM2G022563 or GRMZM2G003190 or GRMZM2G124335 or GRMZM2G003190 or GRMZM2G445602 or GRMZM2G003190 or GRMZM2G164974 or GRMZM2G003190 or GRMZM2G149636 or GRMZM2G003190 or GRMZM2G003138 or GRMZM2G003190 or GRMZM2G063024 or GRMZM2G003190 or GRMZM2G380650 or GRMZM2G003190 or GRMZM2G167438 or GRMZM2G012863 or GRMZM2G168956 or GRMZM2G012863 or fae2 or GRMZM2G012863 or GRMZM2G111677 or GRMZM2G012863 or GRMZM5G854500 or GRMZM2G012863 or GRMZM2G151476 or GRMZM2G012863 or GRMZM2G152105 or GRMZM2G012863 or GRMZM2G104626 or GRMZM2G012863 or AC233893.1_FGP003 or GRMZM2G012863 or GRMZM2G036411 or GRMZM2G012863 or GRMZM2G060481 or GRMZM2G012863 or GRMZM2G393897 or GRMZM2G012863 or GRMZM2G108894 or GRMZM2G012863 or GRMZM2G072205 or GRMZM2G012863 or GRMZM2G135498 or GRMZM2G012863 or GRMZM2G168304 or GRMZM2G012863 or GRMZM2G160417 or GRMZM2G012863 or GRMZM2G156620 or GRMZM2G012863 or GRMZM2G477683 or GRMZM2G012863 or GRMZM2G007757 or GRMZM2G012863 or GRMZM2G569948 or GRMZM2G012863 or GRMZM5G894016 or GRMZM2G012863 or GRMZM2G003501 or GRMZM2G012863 or GRMZM2G062718 or GRMZM2G012863 or GRMZM2G409312 or GRMZM2G012863 or GRMZM2G022563 or GRMZM2G012863 or GRMZM2G124335 or GRMZM2G012863 or GRMZM2G445602 or GRMZM2G012863 or GRMZM2G164974 or GRMZM2G012863 or GRMZM2G149636 or GRMZM2G012863 or GRMZM2G003138 or GRMZM2G012863 or GRMZM2G063024 or GRMZM2G012863 or GRMZM2G380650 or GRMZM2G012863 or GRMZM2G167438 or GRMZM2G168956 or fae2 or GRMZM2G168956 or GRMZM2G111677 or GRMZM2G168956 or GRMZM5G854500 or GRMZM2G168956 or GRMZM2G151476 or GRMZM2G168956 or GRMZM2G152105 or GRMZM2G168956 or GRMZM2G104626 or GRMZM2G168956 or AC233893.1_FGP003 or GRMZM2G168956 or GRMZM2G036411 or GRMZM2G168956 or GRMZM2G060481 or GRMZM2G168956 or GRMZM2G393897 or GRMZM2G168956 or GRMZM2G108894 or GRMZM2G168956 or GRMZM2G072205 or GRMZM2G168956 or GRMZM2G135498 or GRMZM2G168956 or GRMZM2G168304 or GRMZM2G168956 or GRMZM2G160417 or GRMZM2G168956 or GRMZM2G156620 or GRMZM2G168956 or GRMZM2G477683 or GRMZM2G168956 or GRMZM2G007757 or GRMZM2G168956 or GRMZM2G569948 or GRMZM2G168956 or GRMZM5G894016 or GRMZM2G168956 or GRMZM2G003501 or GRMZM2G168956 or GRMZM2G062718 or GRMZM2G168956 or GRMZM2G409312 or GRMZM2G168956 or GRMZM2G022563 or GRMZM2G168956 or GRMZM2G124335 or GRMZM2G168956 or GRMZM2G445602 or GRMZM2G168956 or GRMZM2G164974 or GRMZM2G168956 or GRMZM2G149636 or GRMZM2G168956 or GRMZM2G003138 or GRMZM2G168956 or GRMZM2G063024 or GRMZM2G168956 or GRMZM2G380650 or GRMZM2G168956 or GRMZM2G167438 or fae2 or GRMZM2G111677 or fae2 or GRMZM5G854500 or fae2 or GRMZM2G151476 or fae2 or GRMZM2G152105 or fae2 or GRMZM2G104626 or fae2 or AC233893.1_FGP003 or fae2 or GRMZM2G036411 or fae2 or GRMZM2G060481 or fae2 or GRMZM2G393897 or fae2 or GRMZM2G108894 or fae2 or GRMZM2G072205 or fae2 or GRMZM2G135498 or fae2 or GRMZM2G168304 or fae2 or GRMZM2G160417 or fae2 or GRMZM2G156620 or fae2 or GRMZM2G477683 or fae2 or GRMZM2G007757 or fae2 or GRMZM2G569948 or fae2 or GRMZM5G894016 or fae2 or GRMZM2G003501 or fae2 or GRMZM2G062718 or fae2 or GRMZM2G409312 or fae2 or GRMZM2G022563 or fae2 or GRMZM2G124335 or fae2 or GRMZM2G445602 or fae2 or GRMZM2G164974 or fae2 or GRMZM2G149636 or fae2 or GRMZM2G003138 or fae2 or GRMZM2G063024 or fae2 or GRMZM2G380650 or fae2 or GRMZM2G167438 or GRMZM2G111677 or GRMZM5G854500 or GRMZM2G111677 or GRMZM2G151476 or GRMZM2G111677 or GRMZM2G152105 or GRMZM2G111677 or GRMZM2G104626 or GRMZM2G111677 or AC233893.1_FGP003 or GRMZM2G111677 or GRMZM2G036411 or GRMZM2G111677 or GRMZM2G060481 or GRMZM2G111677 or GRMZM2G393897 or GRMZM2G111677 or GRMZM2G108894 or GRMZM2G111677 or GRMZM2G072205 or GRMZM2G111677 or GRMZM2G135498 or GRMZM2G111677 or GRMZM2G168304 or GRMZM2G111677 or GRMZM2G160417 or GRMZM2G111677 or GRMZM2G156620 or GRMZM2G111677 or GRMZM2G477683 or GRMZM2G111677 or GRMZM2G007757 or GRMZM2G111677 or GRMZM2G569948 or GRMZM2G111677 or GRMZM5G894016 or GRMZM2G111677 or GRMZM2G003501 or GRMZM2G111677 or GRMZM2G062718 or GRMZM2G111677 or GRMZM2G409312 or GRMZM2G111677 or GRMZM2G022563 or GRMZM2G111677 or GRMZM2G124335 or GRMZM2G111677 or GRMZM2G445602 or GRMZM2G111677 or GRMZM2G164974 or GRMZM2G111677 or GRMZM2G149636 or GRMZM2G111677 or GRMZM2G003138 or GRMZM2G111677 or GRMZM2G063024 or GRMZM2G111677 or GRMZM2G380650 or GRMZM2G111677 or GRMZM2G167438 or GRMZM5G854500 or GRMZM2G151476 or GRMZM5G854500 or GRMZM2G152105 or GRMZM5G854500 or GRMZM2G104626 or GRMZM5G854500 or AC233893.1_FGP003 or GRMZM5G854500 or GRMZM2G036411 or GRMZM5G854500 or GRMZM2G060481 or GRMZM5G854500 or GRMZM2G393897 or GRMZM5G854500 or GRMZM2G108894 or GRMZM5G854500 or GRMZM2G072205 or GRMZM5G854500 or GRMZM2G135498 or GRMZM5G854500 or GRMZM2G168304 or GRMZM5G854500 or GRMZM2G160417 or GRMZM5G854500 or GRMZM2G156620 or GRMZM5G854500 or GRMZM2G477683 or GRMZM5G854500 or GRMZM2G007757 or GRMZM5G854500 or GRMZM2G569948 or GRMZM5G854500 or GRMZM5G894016 or GRMZM5G854500 or GRMZM2G003501 or GRMZM5G854500 or GRMZM2G062718 or GRMZM5G854500 or GRMZM2G409312 or GRMZM5G854500 or GRMZM2G022563 or GRMZM5G854500 or GRMZM2G124335 or GRMZM5G854500 or GRMZM2G445602 or GRMZM5G854500 or GRMZM2G164974 or GRMZM5G854500 or GRMZM2G149636 or GRMZM5G854500 or GRMZM2G003138 or GRMZM5G854500 or GRMZM2G063024 or GRMZM5G854500 or GRMZM2G380650 or GRMZM5G854500 or GRMZM2G167438 or GRMZM2G151476 or GRMZM2G152105 or GRMZM2G151476 or GRMZM2G104626 or GRMZM2G151476 or AC233893.1_FGP003 or GRMZM2G151476 or GRMZM2G036411 or GRMZM2G151476 or GRMZM2G060481 or GRMZM2G151476 or GRMZM2G393897 or GRMZM2G151476 or GRMZM2G108894 or GRMZM2G151476 or GRMZM2G072205 or GRMZM2G151476 or GRMZM2G135498 or GRMZM2G151476 or GRMZM2G168304 or GRMZM2G151476 or GRMZM2G160417 or GRMZM2G151476 or GRMZM2G156620 or GRMZM2G151476 or GRMZM2G477683 or GRMZM2G151476 or GRMZM2G007757 or GRMZM2G151476 or GRMZM2G569948 or GRMZM2G151476 or GRMZM5G894016 or GRMZM2G151476 or GRMZM2G003501 or GRMZM2G151476 or GRMZM2G062718 or GRMZM2G151476 or GRMZM2G409312 or GRMZM2G151476 or GRMZM2G022563 or GRMZM2G151476 or GRMZM2G124335 or GRMZM2G151476 or GRMZM2G445602 or GRMZM2G151476 or GRMZM2G164974 or GRMZM2G151476 or GRMZM2G149636 or GRMZM2G151476 or GRMZM2G003138 or GRMZM2G151476 or GRMZM2G063024 or GRMZM2G151476 or GRMZM2G380650 or GRMZM2G151476 or GRMZM2G167438 or GRMZM2G152105 or GRMZM2G104626 or GRMZM2G152105 or AC233893.1_FGP003 or GRMZM2G152105 or GRMZM2G036411 or GRMZM2G152105 or GRMZM2G060481 or GRMZM2G152105 or GRMZM2G393897 or GRMZM2G152105 or GRMZM2G108894 or GRMZM2G152105 or GRMZM2G072205 or GRMZM2G152105 or GRMZM2G135498 or GRMZM2G152105 or GRMZM2G168304 or GRMZM2G152105 or GRMZM2G160417 or GRMZM2G152105 or GRMZM2G156620 or GRMZM2G152105 or GRMZM2G477683 or GRMZM2G152105 or GRMZM2G007757 or GRMZM2G152105 or GRMZM2G569948 or GRMZM2G152105 or GRMZM5G894016 or GRMZM2G152105 or GRMZM2G003501 or GRMZM2G152105 or GRMZM2G062718 or GRMZM2G152105 or GRMZM2G409312 or GRMZM2G152105 or GRMZM2G022563 or GRMZM2G152105 or GRMZM2G124335 or GRMZM2G152105 or GRMZM2G445602 or GRMZM2G152105 or GRMZM2G164974 or GRMZM2G152105 or GRMZM2G149636 or GRMZM2G152105 or GRMZM2G003138 or GRMZM2G152105 or GRMZM2G063024 or GRMZM2G152105 or GRMZM2G380650 or GRMZM2G152105 or GRMZM2G167438 or GRMZM2G104626 or AC233893.1_FGP003 or GRMZM2G104626 or GRMZM2G036411 or GRMZM2G104626 or GRMZM2G060481 or GRMZM2G104626 or GRMZM2G393897 or GRMZM2G104626 or GRMZM2G108894 or GRMZM2G104626 or GRMZM2G072205 or GRMZM2G104626 or GRMZM2G135498 or GRMZM2G104626 or GRMZM2G168304 or GRMZM2G104626 or GRMZM2G160417 or GRMZM2G104626 or GRMZM2G156620 or GRMZM2G104626 or GRMZM2G477683 or GRMZM2G104626 or GRMZM2G007757 or GRMZM2G104626 or GRMZM2G569948 or GRMZM2G104626 or GRMZM5G894016 or GRMZM2G104626 or GRMZM2G003501 or GRMZM2G104626 or GRMZM2G062718 or GRMZM2G104626 or GRMZM2G409312 or GRMZM2G104626 or GRMZM2G022563 or GRMZM2G104626 or GRMZM2G124335 or GRMZM2G104626 or GRMZM2G445602 or GRMZM2G104626 or GRMZM2G164974 or GRMZM2G104626 or GRMZM2G149636 or GRMZM2G104626 or GRMZM2G003138 or GRMZM2G104626 or GRMZM2G063024 or GRMZM2G104626 or GRMZM2G380650 or GRMZM2G104626 or GRMZM2G167438 or AC233893.1_FGP003 or GRMZM2G036411 or AC233893.1_FGP003 or GRMZM2G060481 or AC233893.1_FGP003 or GRMZM2G393897 or AC233893.1_FGP003 or GRMZM2G108894 or AC233893.1_FGP003 or GRMZM2G072205 or AC233893.1_FGP003 or GRMZM2G135498 or AC233893.1_FGP003 or GRMZM2G168304 or AC233893.1_FGP003 or GRMZM2G160417 or AC233893.1_FGP003 or GRMZM2G156620 or AC233893.1_FGP003 or GRMZM2G477683 or AC233893.1_FGP003 or GRMZM2G007757 or AC233893.1_FGP003 or GRMZM2G569948 or AC233893.1_FGP003 or GRMZM5G894016 or AC233893.1_FGP003 or GRMZM2G003501 or AC233893.1_FGP003 or GRMZM2G062718 or AC233893.1_FGP003 or GRMZM2G409312 or AC233893.1_FGP003 or GRMZM2G022563 or AC233893.1_FGP003 or GRMZM2G124335 or AC233893.1_FGP003 or GRMZM2G445602 or AC233893.1_FGP003 or GRMZM2G164974 or AC233893.1_FGP003 or GRMZM2G149636 or AC233893.1_FGP003 or GRMZM2G003138 or AC233893.1_FGP003 or GRMZM2G063024 or AC233893.1_FGP003 or GRMZM2G380650 or AC233893.1_FGP003 or GRMZM2G167438 or GRMZM2G036411 or GRMZM2G060481 or GRMZM2G036411 or GRMZM2G393897 or GRMZM2G036411 or GRMZM2G108894 or GRMZM2G036411 or GRMZM2G072205 or GRMZM2G036411 or GRMZM2G135498 or GRMZM2G036411 or GRMZM2G168304 or GRMZM2G036411 or GRMZM2G160417 or GRMZM2G036411 or GRMZM2G156620 or GRMZM2G036411 or GRMZM2G477683 or GRMZM2G036411 or GRMZM2G007757 or GRMZM2G036411 or GRMZM2G569948 or GRMZM2G036411 or GRMZM5G894016 or GRMZM2G036411 or GRMZM2G003501 or GRMZM2G036411 or GRMZM2G062718 or GRMZM2G036411 or GRMZM2G409312 or GRMZM2G036411 or GRMZM2G022563 or GRMZM2G036411 or GRMZM2G124335 or GRMZM2G036411 or GRMZM2G445602 or GRMZM2G036411 or GRMZM2G164974 or GRMZM2G036411 or GRMZM2G149636 or GRMZM2G036411 or GRMZM2G003138 or GRMZM2G036411 or GRMZM2G063024 or GRMZM2G036411 or GRMZM2G380650 or GRMZM2G036411 or GRMZM2G167438 or GRMZM2G060481 or GRMZM2G393897 or GRMZM2G060481 or GRMZM2G108894 or GRMZM2G060481 or GRMZM2G072205 or GRMZM2G060481 or GRMZM2G135498 or GRMZM2G060481 or GRMZM2G168304 or GRMZM2G060481 or GRMZM2G160417 or GRMZM2G060481 or GRMZM2G156620 or GRMZM2G060481 or GRMZM2G477683 or GRMZM2G060481 or GRMZM2G007757 or GRMZM2G060481 or GRMZM2G569948 or GRMZM2G060481 or GRMZM5G894016 or GRMZM2G060481 or GRMZM2G003501 or GRMZM2G060481 or GRMZM2G062718 or GRMZM2G060481 or GRMZM2G409312 or GRMZM2G060481 or GRMZM2G022563 or GRMZM2G060481 or GRMZM2G124335 or GRMZM2G060481 or GRMZM2G445602 or GRMZM2G060481 or GRMZM2G164974 or GRMZM2G060481 or GRMZM2G149636 or GRMZM2G060481 or GRMZM2G003138 or GRMZM2G060481 or GRMZM2G063024 or GRMZM2G060481 or GRMZM2G380650 or GRMZM2G060481 or GRMZM2G167438 or GRMZM2G393897 or GRMZM2G108894 or GRMZM2G393897 or GRMZM2G072205 or GRMZM2G393897 or GRMZM2G135498 or GRMZM2G393897 or GRMZM2G168304 or GRMZM2G393897 or GRMZM2G160417 or GRMZM2G393897 or GRMZM2G156620 or GRMZM2G393897 or GRMZM2G477683 or GRMZM2G393897 or GRMZM2G007757 or GRMZM2G393897 or GRMZM2G569948 or GRMZM2G393897 or GRMZM5G894016 or GRMZM2G393897 or GRMZM2G003501 or GRMZM2G393897 or GRMZM2G062718 or GRMZM2G393897 or GRMZM2G409312 or GRMZM2G393897 or GRMZM2G022563 or GRMZM2G393897 or GRMZM2G124335 or GRMZM2G393897 or GRMZM2G445602 or GRMZM2G393897 or GRMZM2G164974 or GRMZM2G393897 or GRMZM2G149636 or GRMZM2G393897 or GRMZM2G003138 or GRMZM2G393897 or GRMZM2G063024 or GRMZM2G393897 or GRMZM2G380650 or GRMZM2G393897 or GRMZM2G167438 or GRMZM2G108894 or GRMZM2G072205 or GRMZM2G108894 or GRMZM2G135498 or GRMZM2G108894 or GRMZM2G168304 or GRMZM2G108894 or GRMZM2G160417 or GRMZM2G108894 or GRMZM2G156620 or GRMZM2G108894 or GRMZM2G477683 or GRMZM2G108894 or GRMZM2G007757 or GRMZM2G108894 or GRMZM2G569948 or GRMZM2G108894 or GRMZM5G894016 or GRMZM2G108894 or GRMZM2G003501 or GRMZM2G108894 or GRMZM2G062718 or GRMZM2G108894 or GRMZM2G409312 or GRMZM2G108894 or GRMZM2G022563 or GRMZM2G108894 or GRMZM2G124335 or GRMZM2G108894 or GRMZM2G445602 or GRMZM2G108894 or GRMZM2G164974 or GRMZM2G108894 or GRMZM2G149636 or GRMZM2G108894 or GRMZM2G003138 or GRMZM2G108894 or GRMZM2G063024 or GRMZM2G108894 or GRMZM2G380650 or GRMZM2G108894 or GRMZM2G167438 or GRMZM2G072205 or GRMZM2G135498 or GRMZM2G072205 or GRMZM2G168304 or GRMZM2G072205 or GRMZM2G160417 or GRMZM2G072205 or GRMZM2G156620 or GRMZM2G072205 or GRMZM2G477683 or GRMZM2G072205 or GRMZM2G007757 or GRMZM2G072205 or GRMZM2G569948 or GRMZM2G072205 or GRMZM5G894016 or GRMZM2G072205 or GRMZM2G003501 or GRMZM2G072205 or GRMZM2G062718 or GRMZM2G072205 or GRMZM2G409312 or GRMZM2G072205 or GRMZM2G022563 or GRMZM2G072205 or GRMZM2G124335 or GRMZM2G072205 or GRMZM2G445602 or GRMZM2G072205 or GRMZM2G164974 or GRMZM2G072205 or GRMZM2G149636 or GRMZM2G072205 or GRMZM2G003138 or GRMZM2G072205 or GRMZM2G063024 or GRMZM2G072205 or GRMZM2G380650 or GRMZM2G072205 or GRMZM2G167438 or GRMZM2G135498 or GRMZM2G168304 or GRMZM2G135498 or GRMZM2G160417 or GRMZM2G135498 or GRMZM2G156620 or GRMZM2G135498 or GRMZM2G477683 or GRMZM2G135498 or GRMZM2G007757 or GRMZM2G135498 or GRMZM2G569948 or GRMZM2G135498 or GRMZM5G894016 or GRMZM2G135498 or GRMZM2G003501 or GRMZM2G135498 or GRMZM2G062718 or GRMZM2G135498 or GRMZM2G409312 or GRMZM2G135498 or GRMZM2G022563 or GRMZM2G135498 or GRMZM2G124335 or GRMZM2G135498 or GRMZM2G445602 or GRMZM2G135498 or GRMZM2G164974 or GRMZM2G135498 or GRMZM2G149636 or GRMZM2G135498 or GRMZM2G003138 or GRMZM2G135498 or GRMZM2G063024 or GRMZM2G135498 or GRMZM2G380650 or GRMZM2G135498 or GRMZM2G167438 or GRMZM2G168304 or GRMZM2G160417 or GRMZM2G168304 or GRMZM2G156620 or GRMZM2G168304 or GRMZM2G477683 or GRMZM2G168304 or GRMZM2G007757 or GRMZM2G168304 or GRMZM2G569948 or GRMZM2G168304 or GRMZM5G894016 or GRMZM2G168304 or GRMZM2G003501 or GRMZM2G168304 or GRMZM2G062718 or GRMZM2G168304 or GRMZM2G409312 or GRMZM2G168304 or GRMZM2G022563 or GRMZM2G168304 or GRMZM2G124335 or GRMZM2G168304 or GRMZM2G445602 or GRMZM2G168304 or GRMZM2G164974 or GRMZM2G168304 or GRMZM2G149636 or GRMZM2G168304 or GRMZM2G003138 or GRMZM2G168304 or GRMZM2G063024 or GRMZM2G168304 or GRMZM2G380650 or GRMZM2G168304 or GRMZM2G167438 or GRMZM2G160417 or GRMZM2G156620 or GRMZM2G160417 or GRMZM2G477683 or GRMZM2G160417 or GRMZM2G007757 or GRMZM2G160417 or GRMZM2G569948 or GRMZM2G160417 or GRMZM5G894016 or GRMZM2G160417 or GRMZM2G003501 or GRMZM2G160417 or GRMZM2G062718 or GRMZM2G160417 or GRMZM2G409312 or GRMZM2G160417 or GRMZM2G022563 or GRMZM2G160417 or GRMZM2G124335 or GRMZM2G160417 or GRMZM2G445602 or GRMZM2G160417 or GRMZM2G164974 or GRMZM2G160417 or GRMZM2G149636 or GRMZM2G160417 or GRMZM2G003138 or GRMZM2G160417 or GRMZM2G063024 or GRMZM2G160417 or GRMZM2G380650 or GRMZM2G160417 or GRMZM2G167438 or GRMZM2G156620 or GRMZM2G477683 or GRMZM2G156620 or GRMZM2G007757 or GRMZM2G156620 or GRMZM2G569948 or GRMZM2G156620 or GRMZM5G894016 or GRMZM2G156620 or GRMZM2G003501 or GRMZM2G156620 or GRMZM2G062718 or GRMZM2G156620 or GRMZM2G409312 or GRMZM2G156620 or GRMZM2G022563 or GRMZM2G156620 or GRMZM2G124335 or GRMZM2G156620 or GRMZM2G445602 or GRMZM2G156620 or GRMZM2G164974 or GRMZM2G156620 or GRMZM2G149636 or GRMZM2G156620 or GRMZM2G003138 or GRMZM2G156620 or GRMZM2G063024 or GRMZM2G156620 or GRMZM2G380650 or GRMZM2G156620 or GRMZM2G167438 or GRMZM2G477683 or GRMZM2G007757 or GRMZM2G477683 or GRMZM2G569948 or GRMZM2G477683 or GRMZM5G894016 or GRMZM2G477683 or GRMZM2G003501 or GRMZM2G477683 or GRMZM2G062718 or GRMZM2G477683 or GRMZM2G409312 or GRMZM2G477683 or GRMZM2G022563 or GRMZM2G477683 or GRMZM2G124335 or GRMZM2G477683 or GRMZM2G445602 or GRMZM2G477683 or GRMZM2G164974 or GRMZM2G477683 or GRMZM2G149636 or GRMZM2G477683 or GRMZM2G003138 or GRMZM2G477683 or GRMZM2G063024 or GRMZM2G477683 or GRMZM2G380650 or GRMZM2G477683 or GRMZM2G167438 or GRMZM2G007757 or GRMZM2G569948 or GRMZM2G007757 or GRMZM5G894016 or GRMZM2G007757 or GRMZM2G003501 or GRMZM2G007757 or GRMZM2G062718 or GRMZM2G007757 or GRMZM2G409312 or GRMZM2G007757 or GRMZM2G022563 or GRMZM2G007757 or GRMZM2G124335 or GRMZM2G007757 or GRMZM2G445602 or GRMZM2G007757 or GRMZM2G164974 or GRMZM2G007757 or GRMZM2G149636 or GRMZM2G007757 or GRMZM2G003138 or GRMZM2G007757 or GRMZM2G063024 or GRMZM2G007757 or GRMZM2G380650 or GRMZM2G007757 or GRMZM2G167438 or GRMZM2G569948 or GRMZM5G894016 or GRMZM2G569948 or GRMZM2G003501 or GRMZM2G569948 or GRMZM2G062718 or GRMZM2G569948 or GRMZM2G409312 or GRMZM2G569948 or GRMZM2G022563 or GRMZM2G569948 or GRMZM2G124335 or GRMZM2G569948 or GRMZM2G445602 or GRMZM2G569948 or GRMZM2G164974 or GRMZM2G569948 or GRMZM2G149636 or GRMZM2G569948 or GRMZM2G003138 or GRMZM2G569948 or GRMZM2G063024 or GRMZM2G569948 or GRMZM2G380650 or GRMZM2G569948 or GRMZM2G167438 or GRMZM5G894016 or GRMZM2G003501 or GRMZM5G894016 or GRMZM2G062718 or GRMZM5G894016 or GRMZM2G409312 or GRMZM5G894016 or GRMZM2G022563 or GRMZM5G894016 or GRMZM2G124335 or GRMZM5G894016 or GRMZM2G445602 or GRMZM5G894016 or GRMZM2G164974 or GRMZM5G894016 or GRMZM2G149636 or GRMZM5G894016 or GRMZM2G003138 or GRMZM5G894016 or GRMZM2G063024 or GRMZM5G894016 or GRMZM2G380650 or GRMZM5G894016 or GRMZM2G167438 or GRMZM2G003501 or GRMZM2G062718 or GRMZM2G003501 or GRMZM2G409312 or GRMZM2G003501 or GRMZM2G022563 or GRMZM2G003501 or GRMZM2G124335 or GRMZM2G003501 or GRMZM2G445602 or GRMZM2G003501 or GRMZM2G164974 or GRMZM2G003501 or GRMZM2G149636 or GRMZM2G003501 or GRMZM2G003138 or GRMZM2G003501 or GRMZM2G063024 or GRMZM2G003501 or GRMZM2G380650 or GRMZM2G003501 or GRMZM2G167438 or GRMZM2G062718 or GRMZM2G409312 or GRMZM2G062718 or GRMZM2G022563 or GRMZM2G062718 or GRMZM2G124335 or GRMZM2G062718 or GRMZM2G445602 or GRMZM2G062718 or GRMZM2G164974 or GRMZM2G062718 or GRMZM2G149636 or GRMZM2G062718 or GRMZM2G003138 or GRMZM2G062718 or GRMZM2G063024 or GRMZM2G062718 or GRMZM2G380650 or GRMZM2G062718 or GRMZM2G167438 or GRMZM2G409312 or GRMZM2G022563 or GRMZM2G409312 or GRMZM2G124335 or GRMZM2G409312 or GRMZM2G445602 or GRMZM2G409312 or GRMZM2G164974 or GRMZM2G409312 or GRMZM2G149636 or GRMZM2G409312 or GRMZM2G003138 or GRMZM2G409312 or GRMZM2G063024 or GRMZM2G409312 or GRMZM2G380650 or GRMZM2G409312 or GRMZM2G167438 or GRMZM2G022563 or GRMZM2G124335 or GRMZM2G022563 or GRMZM2G445602 or GRMZM2G022563 or GRMZM2G164974 or GRMZM2G022563 or GRMZM2G149636 or GRMZM2G022563 or GRMZM2G003138 or GRMZM2G022563 or GRMZM2G063024 or GRMZM2G022563 or GRMZM2G380650 or GRMZM2G022563 or GRMZM2G167438 or GRMZM2G124335 or GRMZM2G445602 or GRMZM2G124335 or GRMZM2G164974 or GRMZM2G124335 or GRMZM2G149636 or GRMZM2G124335 or GRMZM2G003138 or GRMZM2G124335 or GRMZM2G063024 or GRMZM2G124335 or GRMZM2G380650 or GRMZM2G124335 or GRMZM2G167438 or GRMZM2G445602 or GRMZM2G164974 or GRMZM2G445602 or GRMZM2G149636 or GRMZM2G445602 or GRMZM2G003138 or GRMZM2G445602 or GRMZM2G063024 or GRMZM2G445602 or GRMZM2G380650 or GRMZM2G445602 or GRMZM2G167438 or GRMZM2G164974 or GRMZM2G149636 or GRMZM2G164974 or GRMZM2G003138 or GRMZM2G164974 or GRMZM2G063024 or GRMZM2G164974 or GRMZM2G380650 or GRMZM2G164974 or GRMZM2G167438 or GRMZM2G149636 or GRMZM2G003138 or GRMZM2G149636 or GRMZM2G063024 or GRMZM2G149636 or GRMZM2G380650 or GRMZM2G149636 or GRMZM2G167438 or GRMZM2G003138 or GRMZM2G063024 or GRMZM2G003138 or GRMZM2G380650 or GRMZM2G003138 or GRMZM2G167438 or GRMZM2G063024 or GRMZM2G380650 or GRMZM2G063024 or GRMZM2G167438 or GRMZM2G380650 or GRMZM2G167438